molybdopterin biosynthesis in an organism or community that the file does not name
Subsystem of DL (cumbof/muODE), a genome-scale metabolic model of an organism or community that the file does not name. It holds 3 reactions and 3 genes.

1. GTP 8,9-lyase (cyclic pyranopterin monophosphate-forming) (rxn16231_c0), EC 4.1.99.22
   H2O + GTP => PPi + H+ + 8-amino-2,12,12-trihydroxy-4,4a,5a,6,9,10,11,11a,12,12a-decahydro-[1,3,2]dioxaphosphinino[4',5':5,6]pyrano[3,2-g]pteridine 2-oxide  (cytosol)
   Genes: CP102280_1_1066

2. RXN-9787 (rxn25837_c0), EC 2.8.1.7
   L-Cysteine + a [ThiI sulfur-carrier protein]-L-cysteine => L-Alanine + a ThiI persulfide  (cytosol)
   Genes: CP102280_1_1513 or CP102280_1_937

3. RXN-9788 (rxn25838_c0), EC 2.8.1.7
   2 Reducedferredoxin + a ThiI persulfide + Adenylated-ThiS-Proteins => AMP + 2 Oxidizedferredoxin + a [ThiI sulfur-carrier protein]-L-cysteine + C-terminal Gly-NH-CH(2)-C(O)SH residue  (cytosol)
   Genes: CP102280_1_1513 or CP102280_1_937